One subsystem of Generated by homology with MetaCyc database (JunGeng/Microbiota-D3), a genome-scale metabolic model of Bifidobacterium longum NCC2705: 3 reactions and 3 genes.

- ATP + L-glutamate -> ADP + gamma-L-glutamyl 5-phosphate in the system. glutamate 5-kinase;gamma-glutamyl kinase (EC 2.7.2.11), encoded by NP_696450.1. Rhea 14878; KEGG R00239.
- gamma-L-glutamyl 5-phosphate + NADPH + H+ -> L-glutamate-5-semialdehyde + NADP+ + phosphate in the system. glutamate-5-semialdehyde dehydrogenase;gamma-glutamyl phosphate reductase (EC 1.2.1.41), encoded by NP_696203.1. Rhea 19543; KEGG R03313.
- (S)-1-pyrroline-5-carboxylate + NADH-P-OR-NOP + 2 H+ -> NAD(P)+ + L-proline in the system. pyrroline-5-carboxylate reductase;PCA reductase (EC 1.5.1.2), encoded by NP_696103.1. Rhea 14107; KEGG R01248, R01251.

Subsystem: L-proline biosynthesis I